SRR9205783.asm1 (Gibbons-Lab/2021_microbiome_course_data): Amino acids and related molecules
Organism: an organism or community that the file does not name
18 reactions and 12 genes.
The model file names no subsystems; reactions are grouped by the subsystem or pathway that their identifiers have in BiGG, VMH, KEGG or MetaCyc, so a group may be only a fragment of its pathway.

1. Tetrahydrodipicolinate acetyltransferase, EC 2.3.1.-, 2.3.1.89
   Acetyl-CoA + H2O + 2,3,4,5-Tetrahydrodipicolinate <=> N Acetyl L 2 amino 6 oxopimelate + CoA  (cytosol)

2. Acetyl L L diaminopimelate aminotransferase
   N Acetyl L 2 amino 6 oxopimelate + L-Glutamate => N6 Acetyl LL 2 6 diaminopimelate + 2-Oxoglutarate  (cytosol)
   Genes: k141_109_12

3. N6 acetyl LL 2 6 diaminoheptanedioate amidohydrolase
   N6 Acetyl LL 2 6 diaminopimelate + H2O <=> LL-2,6-Diaminoheptanedioate + Acetate  (cytosol)

4. Histidinol phosphate transaminase, EC 2.6.1.9
   L-Glutamate + 3-(Imidazol-4-yl)-2-oxopropyl phosphate <=> 2-Oxoglutarate + L-Histidinol phosphate  (cytosol)
   Genes: k141_62_62

5. Dihydroxy acid dehydratase  2 3 dihydroxy 3 methylpentanoate
   (R)-2,3-Dihydroxy-3-methylpentanoate => R 2 Oxo 3 methylpentanoate + H2O  (cytosol)
   Genes: k141_19_50

6. Isoleucine dehydrogenase, EC 1.4.1.20, 1.4.1.9
   H2O + L-Isoleucine + NAD+ <=> R 2 Oxo 3 methylpentanoate + H+ + NADH + Ammonium  (cytosol)

7. Imidazole glycerol 3 phosphate synthase, EC 2.4.2.-, 4.1.3.-
   L-Glutamine + 5-[(5-phospho-1-deoxyribulos-1-ylamino)methylideneamino]-1-(5-phosphoribosyl)imidazole-4-carboxamide => 5-Amino-1-(5-Phospho-D-ribosyl)imidazole-4-carboxamide + D-erythro-1-(Imidazol-4-yl)glycerol 3-phosphate + L-Glutamate + H+  (cytosol)
   Genes: k141_46_123 or (k141_46_121 and k141_46_123)

8. Imidazoleglycerol phosphate dehydratase, EC 4.2.1.19
   D-erythro-1-(Imidazol-4-yl)glycerol 3-phosphate => H2O + 3-(Imidazol-4-yl)-2-oxopropyl phosphate  (cytosol)
   Genes: k141_62_61

9. Imidazolonepropionase, EC 3.5.2.7
   4-Imidazolone-5-propanoate + H2O => N-Formimidoyl-L-glutamate  (cytosol)
   Genes: k141_127_17

10. L methionine S oxide reductase  trdrd, EC 1.8.4.13, 1.8.4.14
   L Methionine S oxide + Reduced thioredoxin => H2O + L-Methionine + Oxidized thioredoxin  (cytosol)
   Genes: k141_59_13

11. L methionine R oxide  H2O2
   Hydrogen peroxide + L-Methionine => H2O + L methionine R oxide  (cytosol)
   Genes: k141_59_13

12. L methionine R oxide reductase  trdrd
   L methionine R oxide + Reduced thioredoxin => H2O + L-Methionine + Oxidized thioredoxin  (cytosol)
   Genes: k141_59_13

13. Phosphoribosyl AMP cyclohydrolase, EC 3.5.4.19
   H2O + 1-(5-Phosphoribosyl)-AMP => 1-(5-Phosphoribosyl)-5-[(5-phosphoribosylamino)methylideneamino]imidazole-4-carboxamide  (cytosol)
   Genes: k141_46_124

14. 5 deoxyribos 5 ylhomocysteinase, EC 4.4.1.21
   H2O + S-Ribosyl-L-homocysteine => L-Homocysteine + D-Ribose  (cytosol)

15. Sulfinoalanine decarboxylase, EC 4.1.1.15, 4.1.1.29
   L-Cysteate + H+ => CO2 + Taurine  (cytosol)

16. O succinylhomoserine lyase  methanethiol, EC 4.2.99.9
   Methanethiol + O-Succinyl-L-homoserine => H+ + L-Methionine + Succinate  (cytosol)
   Genes: k141_105_29

17. Tryptophanase  L cysteine, EC 4.4.1.1, 4.4.1.28, 4.4.1.8
   L-Cysteine + H2O => Hydrogen sulfide + Ammonium + Pyruvate  (cytosol)
   Genes: k141_120_178

18. 2 keto 4 methylthiobutyrate transamination
   2-keto-4-methylthiobutyrate + L-Aspartate => L-Methionine + Oxaloacetate  (cytosol)
   Genes: k141_96_39

Genes: k141_109_12, k141_19_50, k141_62_62, k141_46_123, k141_46_121, k141_62_61, k141_127_17, k141_59_13, k141_46_124, k141_105_29, k141_120_178, k141_96_39